KBase model GCF_000255535.1: Lysine biosynthesis
Organism: Rahnella aquatilis HX2
11 reactions and 13 genes.
The model file names no subsystems; reactions are grouped by the subsystem or pathway that their identifiers have in BiGG, VMH, KEGG or MetaCyc, so a group may be only a fragment of its pathway.

1. N6-Acetyl-LL-2,6-diaminoheptanedioate amidohydrolase, EC 3.5.1.47
   H2O + N-acetyl-LL-2,6-diaminopimelate <=> Acetate + LL-2,6-Diaminopimelate  (cytosol)
   Genes: Q7S_RS24715 and Q7S_RS04730 and Q7S_RS14285
   KEGG R02733

2. LL-2,6-Diaminoheptanedioate 2-epimerase, EC 5.1.1.7
   LL-2,6-Diaminopimelate <=> meso-2,6-Diaminopimelate  (cytosol)
   Genes: Q7S_RS21450 and Q7S_RS13135
   KEGG R02735

3. UDP-N-acetylmuramoyl-L-alanyl-D-glutamate:(L)-meso-2,6-diaminoheptanedioate gamma-ligase (ADP-forming), EC 6.3.2.13
   ATP + meso-2,6-Diaminopimelate + UDP-N-acetylmuramoyl-L-alanyl-D-glutamate => ADP + Phosphate + H+ + UDP-N-acetylmuramoyl-L-alanyl-D-gamma-glutamyl-meso-2-6-diaminopimelate  (cytosol)
   Genes: Q7S_RS18850
   KEGG R02788

4. UDP-N-acetylmuramoyl-L-alanyl-D-glutamyl-meso-2,6-diaminoheptanedioate:D-alanyl-D-alanine ligase(ADP-forming), EC 6.3.2.10, 6.3.2.15
   ATP + Ala-Ala + UDP-N-acetylmuramoyl-L-alanyl-D-gamma-glutamyl-meso-2-6-diaminopimelate => ADP + Phosphate + H+ + UDP-N-acetylmuramoyl-L-alanyl-D-glutamyl-6-carboxy-L-lysyl-D-alanyl- D-alanine  (cytosol)
   KEGG R04617

5. meso-2,6-diaminoheptanedioate carboxy-lyase (L-lysine-forming), EC 4.1.1.20
   H+ + meso-2,6-Diaminopimelate => CO2 + L-Lysine  (cytosol)
   Genes: Q7S_RS23625 and Q7S_RS23685 and Q7S_RS03860
   KEGG R00451

6. N-Succinyl-LL-2,6-diaminoheptanedioate amidohydrolase, EC 3.5.1.18
   H2O + N-Succinyl-L-2,6-diaminopimelate <=> Succinate + LL-2,6-Diaminopimelate  (cytosol)
   Genes: Q7S_RS16270
   KEGG R02734

7. rxn03012, EC 3.5.99.-
   L-2-Amino-6-oxopimelate => H2O + H+ + tetrahydrodipicolinate  (cytosol)
   KEGG R04336

8. Succinyl-CoA:2,3,4,5-tetrahydropyridine-2,6-dicarboxylate N-succinyltransferase, EC 2.3.1.117
   H2O + Succinyl-CoA + tetrahydrodipicolinate <=> CoA + N-Succinyl-L-2-amino-6-oxopimelate  (cytosol)
   Genes: Q7S_RS04085
   KEGG R04365

9. N-Succinyl-L-2,6-diaminoheptanedioate:2-oxoglutarate amino-transferase, EC 2.6.1.17
   2-Oxoglutarate + N-Succinyl-L-2,6-diaminopimelate <=> L-Glutamate + N-Succinyl-L-2-amino-6-oxopimelate  (cytosol)
   Genes: Q7S_RS01405
   KEGG R04475

10. acetyl-CoA:2-oxoglutarate C-acetyltransferase (thioester-hydrolysing, carboxymethyl forming), EC 2.3.3.14, 4.1.3.21
   H2O + Acetyl-CoA + 2-Oxoglutarate => CoA + H+ + Homocitrate  (cytosol)
   Genes: Q7S_RS25535
   KEGG R00271

11. 2,3,4,5-Tetrahydrodipicolinate:NADP+ oxidoreductase, EC 1.3.1.26
   NADPH + H+ + Dihydrodipicolinate => NADP + tetrahydrodipicolinate  (cytosol)
   KEGG R04199